AGORA 1.03 Methanobrevibacter smithii ATCC 35061: Cell wall biosynthesis
Organism: Methanobrevibacter smithii ATCC 35061
31 reactions and 13 genes.

1. CDP-glycerol polyglycerophosphate glycerophosphotransferase (CDPGLYCGPT)
   N-Acetyl-beta-D-mannosaminyl-1,4-N-acetyl-D- glucosaminyldiphosphoundecaprenol + 45 CDPglycerol ⇌ 45 CMP + 45 H+ + Prenol-45n teichoic acid  (cytosol)
   Genes: peg.1323

2. Teichoic acid unsubstituted export (TECAUE)
   Peptidoglycan polymer (n-1 subunits) + Prenol-45n teichoic acid ⇌ glycerol teichoic acid (n=45), linked, unsubstituted + Undecaprenyl phosphate  (cytosol)
   Genes: (peg.1582) or (peg.1322)

3. UDP-N-acetylglucosamine:undecaprenylphosphate N-acetylglucosamine -1-phosphate transferase (ACGAMT)
   UDP-N-acetyl-alpha-D-glucosamine(2-) + Undecaprenyl phosphate → UMP + Undecaprenyl diphospho N-acetyl-glucosamine  (cytosol)
   Genes: peg.67

4. phospho-N-acetylmuramoyl-pentapeptide-transferase (gamma-glutamate) (PAPPT2), EC 2.7.8.13
   UDP-N-acetylmuramoyl-L-alanyl-gamma-D-glutamyl-L-lysyl-D-alanyl-D-alanine + Undecaprenyl phosphate → Undecaprenyl-diphospho-N-acetylmuramoyl-L-alanyl-gamma-D-glutamyl-L-lysyl-D-alanyl-D-alanine + UMP  (cytosol)
   Genes: peg.361

5. phospho-N-acetylmuramoyl-pentapeptide-transferase (meso-2,6-diaminopimelate) (PAPPT3), EC 2.7.8.13
   Undecaprenyl phosphate + UDP-N-acetylmuramoyl-L-alanyl-D-glutamyl-meso-2,6-diaminopimeloyl-D-alanyl-D-alanine → Undecaprenyl-diphospho-N-acetylmuramoyl-L-alanyl-D-glutamyl-meso-2,6-diaminopimeloyl-D-alanyl-D-alanine + UMP  (cytosol)
   Genes: peg.361

6. UDP-N-acetylglucosamine-N-acetylmuramyl-(pentapeptide)pyrophosphoryl-undecaprenol N-acetylglucosamine transferase (UAGPT3), EC 2.4.1.227
   UDP-N-acetyl-alpha-D-glucosamine(2-) + Undecaprenyl-diphospho-N-acetylmuramoyl-L-alanyl-D-glutamyl-meso-2,6-diaminopimeloyl-D-alanyl-D-alanine → H+ + Undecaprenyl-diphospho-N-acetylmuramoyl-(N-acetylglucosamine)-L-ala-D-glu-meso-2,6-diaminopimeloyl-D-ala-D-ala + UDP  (cytosol)

7. glutamine synthetase (uaagmda) (GLNSP3), EC 6.3.1.2
   ATP + Ammonium + Undecaprenyl-diphospho-N-acetylmuramoyl-(N-acetylglucosamine)-L-ala-D-glu-meso-2,6-diaminopimeloyl-D-ala-D-ala → ADP + H+ + phosphate + Undecaprenyl-diphospho-N-acetylmuramoyl-(N-acetylglucosamine)-L-alanyl-D-glutaminyl-meso-2,6-diaminopimeloyl-D-alanyl-D-alanine  (cytosol)
   Genes: peg.1412

8. Peptidoglycan subunit synthesis (PEPGLY)
   Peptidoglycan polymer (n-1 subunits) + H+ + Undecaprenyl-diphospho-N-acetylmuramoyl-(N-acetylglucosamine)-L-ala-D-glu-meso-2,6-diaminopimeloyl-D-ala-D-ala → Peptidoglycan polymer (n subunits) + CO2 + Undecaprenyl diphosphate  (cytosol)

9. undecaprenyl-diphosphatase (UDCPDP)
   H2O + Undecaprenyl diphosphate → H+ + phosphate + Undecaprenyl phosphate  (cytosol)
   Genes: peg.1199

10. Teichoic acid D-alanine substituted export (TECAAE)
   Peptidoglycan polymer (n-1 subunits) + Prenol-45n teichoic acid-alanine substituted ⇌ glycerol teichoic acid (n=45), linked, D-ala substituted + Undecaprenyl phosphate  (cytosol)
   Genes: (peg.1582) or (peg.1322)

11. Teichoic acid glucose substituted export (TECAGE)
   Peptidoglycan polymer (n-1 subunits) + Prenol-45n teichoic acid-glucose substituted ⇌ glycerol teichoic acid (n=45), linked, glucose substituted + Undecaprenyl phosphate  (cytosol)
   Genes: (peg.1582) or (peg.1322)

12. glucosamine-1-phosphate N-acetyltransferase (G1PACT), EC 2.3.1.157, 2.3.1.4
   Acetyl-CoA + D-Glucosamine 1-phosphate → N-Acetyl-D-glucosamine 1-phosphate + CoA + H+  (cytosol)
   Genes: 420247.6.peg.638

13. glutamine synthetase (uaaAgld) (GLNSP1), EC 6.3.1.2
   ATP + Ammonium + Undecaprenyl-diphospho-N-acetylmuramoyl-(N-acetylglucosamine)-L-alanyl-D-glutamyl-L-lysyl-D-alanyl-D-alanine → ADP + H+ + phosphate + Undecaprenyl-diphospho-N-acetylmuramoyl-(N-acetylglucosamine)-L-alanyl-D-glutaminyl-L-lysyl-D-alanyl-D-alanine  (cytosol)
   Genes: peg.1412

14. glutamine synthetase (uaaGgla) (GLNSP2), EC 6.3.1.2, 6.3.5.-
   ATP + Ammonium + Undecaprenyl-diphospho-N-acetylmuramoyl-(N-acetylglucosamine)-L-alanyl-gamma-D-glutamyl-L-lysyl-D-alanyl-D-alanine → ADP + H+ + phosphate + Undecaprenyl-diphospho-N-acetylmuramoyl-(N-acetylglucosamine)-L-alanyl-D-isoglutaminyl-L-lysyl-D-alanyl-D-alanine  (cytosol)
   Genes: peg.1412

15. phosphoglucosamine mutase (PGAMT), EC 5.4.2.10
   D-Glucosamine 1-phosphate ⇌ D-Glucosamine 6-phosphate  (cytosol)
   Genes: 420247.6.peg.639

16. DTDP-4-Dehydrorhamnose 3, 5-Epimerase (TDPDRE), EC 5.1.3.13
   dTDP-4-dehydro-6-deoxy-alpha-D-glucose(2-) → dTDP-4-dehydro-6-deoxy-L-mannose(2-)  (cytosol)
   Genes: peg.1305

17. myristoyl-lipoteichoic acid synthesis (n=24), linked, N-acetylglucosamine substituted (TECA5S140)
   Myristoyllipoteichoic acid (n=24), linked, unsubstituted + 24 UDP-N-acetyl-alpha-D-glucosamine(2-) ⇌ 24 H+ + Myristoyllipoteichoic acid (n=24), linked, N-acetyl-D-glucosamine + 24 UDP  (cytosol)
   Genes: peg.67

18. palmitoyl-lipoteichoic acid synthesis (n=24), linked, N-acetylglucosamine substituted (TECA5S160)
   Palmitoyllipoteichoic acid (n=24), linked, unsubstituted + 24 UDP-N-acetyl-alpha-D-glucosamine(2-) ⇌ 24 H+ + Palmitoyllipoteichoic acid (n=24), linked, N-acetyl-D-glucosamine + 24 UDP  (cytosol)
   Genes: peg.67

19. stearoyl-lipoteichoic acid synthesis (n=24), linked, N-acetylglucosamine substituted (TECA5S180)
   Stearoyllipoteichoic acid (n=24), linked, unsubstituted + 24 UDP-N-acetyl-alpha-D-glucosamine(2-) ⇌ 24 H+ + Stearoyllipoteichoic acid (n=24), linked, N-acetyl-D-glucosamine + 24 UDP  (cytosol)
   Genes: peg.67

20. anteisopentadecanoyl-lipoteichoic acid synthesis (n=24), linked, N-acetylglucosamine substituted (TECA5SAI15)
   Anteisopentadecanoyllipoteichoic acid (n=24), linked, unsubstituted + 24 UDP-N-acetyl-alpha-D-glucosamine(2-) ⇌ Anteisopentadecanoyllipoteichoic acid (n=24), linked, N-acetyl-D-glucosamine + 24 H+ + 24 UDP  (cytosol)
   Genes: peg.67

21. anteisoheptadecanoyl-lipoteichoic acid synthesis (n=24), linked, N-acetylglucosamine substituted (TECA5SAI17)
   Anteisoheptadecanoyllipoteichoic acid (n=24), linked, unsubstituted + 24 UDP-N-acetyl-alpha-D-glucosamine(2-) ⇌ Anteisoheptadecanoyllipoteichoic acid (n=24), linked, N-acetyl-D-glucosamine + 24 H+ + 24 UDP  (cytosol)
   Genes: peg.67

22. isotetradecanoyl-lipoteichoic acid synthesis (n=24), linked, N-acetylglucosamine substituted (TECA5SI14)
   Isotetradecanoyllipoteichoic acid (n=24), linked, unsubstituted + 24 UDP-N-acetyl-alpha-D-glucosamine(2-) ⇌ 24 H+ + Isotetradecanoyllipoteichoic acid (n=24), linked, N-acetyl-D-glucosamine + 24 UDP  (cytosol)
   Genes: peg.67

23. isopentadecanoyl-lipoteichoic acid synthesis (n=24), linked, N-acetylglucosamine substituted (TECA5SI15)
   Isopentadecanoyllipoteichoic acid (n=24), linked, unsubstituted + 24 UDP-N-acetyl-alpha-D-glucosamine(2-) ⇌ 24 H+ + Isopentadecanoyllipoteichoic acid (n=24), linked, N-acetyl-D-glucosamine + 24 UDP  (cytosol)
   Genes: peg.67

24. isohexadecanoyl-lipoteichoic acid synthesis (n=24), linked, N-acetylglucosamine substituted (TECA5SI16)
   Isohexadecanoyllipoteichoic acid (n=24), linked, unsubstituted + 24 UDP-N-acetyl-alpha-D-glucosamine(2-) ⇌ 24 H+ + Isohexadecanoyllipoteichoic acid (n=24), linked, N-acetyl-D-glucosamine + 24 UDP  (cytosol)
   Genes: peg.67

25. isoheptadecanoyl-lipoteichoic acid synthesis (n=24), linked, N-acetylglucosamine substituted (TECA5SI17)
   Isoheptadecanoyllipoteichoic acid (n=24), linked, unsubstituted + 24 UDP-N-acetyl-alpha-D-glucosamine(2-) ⇌ 24 H+ + Isoheptadecanoyllipoteichoic acid (n=24), linked, N-acetyl-D-glucosamine + 24 UDP  (cytosol)
   Genes: peg.67

26. UDP-N-acetylenolpyruvoylglucosamine reductase (UAPGR), EC 1.3.1.98
   H+ + NADPH + UDP-N-acetyl-3-O-(1-carboxyvinyl)-D-glucosamine → NADP+ + UDP-N-acetylmuramate  (cytosol)

27. UDP-N-acetylmuramoyl-L-alanine synthetase (UAMAS), EC 6.3.2.8
   L-alanine + ATP + UDP-N-acetylmuramate → ADP + H+ + phosphate + UDP-N-acetylmuramoyl-L-alanine  (cytosol)
   Genes: peg.1188

28. UDP-N-acetylmuramoyl-L-alanyl-D-glutamate synthetase (UAMAGS), EC 6.3.2.9
   ATP + D-Glutamate + UDP-N-acetylmuramoyl-L-alanine → ADP + H+ + phosphate + UDP-N-acetylmuramoyl-L-alanyl-D-glutamate  (cytosol)
   Genes: peg.877

29. UDP-N-acetylmuramoyl-L-alanyl-D-glutamyl-meso-2,6-diaminopimelate synthetase (UAAGDS), EC 6.3.2.13
   meso-2,6-Diaminoheptanedioate + ATP + UDP-N-acetylmuramoyl-L-alanyl-D-glutamate → ADP + H+ + phosphate + UDP-N-acetylmuramoyl-L-alanyl-D-gamma-glutamyl-meso-2,6-diaminopimelate  (cytosol)

30. UDP-N-acetylmuramoyl-L-alanyl-D-glutamyl-meso-2,6-diaminopimeloyl-D-alanyl-D-alanine synthetase (UGMDDS), EC 6.3.2.10
   D-Alanyl-D-alanine + ATP + UDP-N-acetylmuramoyl-L-alanyl-D-gamma-glutamyl-meso-2,6-diaminopimelate → ADP + H+ + phosphate + UDP-N-acetylmuramoyl-L-alanyl-D-glutamyl-meso-2,6-diaminopimeloyl-D-alanyl-D-alanine  (cytosol)

31. URFGTT, EC 2.1.1.163, 2.1.1.201
   2-Octaprenyl-6-methoxy-1,4-benzoquinone + S-Adenosyl-L-methionine → 2-Octaprenyl-3-methyl-6-methoxy-1,4-benzoquinone + S-Adenosyl-L-homocysteine + H+  (cytosol)
   Genes: peg.29